Glutamate metabolism in Escherichia coli MS 185 1
Subsystem of AGORA2 Escherichia coli MS 185 1, a genome-scale metabolic model of Escherichia coli MS 185 1, version 2.01. It holds 12 reactions and 18 genes.

1. D-Glutamate hydro-lyase (cyclizing)
   D-Glutamate ⇌ 5-Oxo-D-proline + H2O  (cytosol)
   Genes: HMPREF9549_RS03820

2. glutamate racemase, EC 5.1.1.3
   D-Glutamate ⇌ L-glutamate  (cytosol)
   Genes: 749546.3.2493.peg
   MetaNetX MNXR31606

3. 4-aminobutyrate transaminase, EC 2.6.1.19
   4-Aminobutanoate + 2-Oxoglutarate ⇌ L-glutamate + Succinic semialdehyde  (cytosol)
   Genes: HMPREF9549_RS03700
   MetaNetX MNXR30569

4. L-Alanine Transaminase, EC 2.6.1.2
   2-Oxoglutarate + L-alanine ⇌ L-glutamate + Pyruvate  (cytosol)
   Genes: 749546.3.2724.peg
   Rhea 19456; KEGG R00258; MetaNetX MNXR95698

5. ATP:L-glutamate 1-phosphotransferase
   ATP + L-glutamate + H+ ⇌ ADP + L-Glutamyl 1-phosphate  (cytosol)
   Genes: WP_000111269.1 or HMPREF9549_RS08505

6. Glutamine Synthetase, EC 6.3.1.2
   ATP + L-glutamate + Ammonium → ADP + L-glutamine + H+ + phosphate  (cytosol)
   Genes: 749546.3.745_18.peg
   Rhea 16172; KEGG R00253; MetaNetX MNXR100024

7. glutaminase, EC 1.4.1.13, 1.4.7.1, 3.5.1.2, 3.5.1.38, 4.3.3.6, 6.3.4.2, 6.3.5.2, 6.3.5.4, 6.3.5.5
   L-glutamine + H2O → L-glutamate + Ammonium  (cytosol)
   Genes: 749546.3.3601.peg or 749546.3.3914.peg
   Rhea 15892; KEGG R00256; MetaNetX MNXR100030

8. Glutamate Decarboxylase, EC 4.1.1.15
   L-glutamate + H+ → 4-Aminobutanoate + CO2  (cytosol)
   Genes: WP_001295380.1 or WP_000978663.1
   Rhea 17788; KEGG R00261; MetaNetX MNXR95942

9. L-Glutamate:NADP+ oxidoreductase (transaminating), EC 1.4.1.13
   2 L-glutamate + NADP+ ⇌ 2-Oxoglutarate + L-glutamine + H+ + NADPH  (cytosol)
   Genes: HMPREF9549_RS14120 and (HMPREF9549_RS03760 or HMPREF9549_RS14125)
   MetaNetX MNXR31609

10. glutamate synthase (NADH2), EC 1.4.1.13
   2-Oxoglutarate + L-glutamine + H+ + NADH → 2 L-glutamate + NAD+  (cytosol)
   Genes: 749546.3.2015_2.peg or 749546.3.2017_1.peg or 749546.3.456_2.peg
   MetaNetX MNXR31608

11. 1-pyrroline-5-carboxylate dehydrogenase, EC 1.5.1.12
   1-Pyrroline-5-carboxylate + 2 H2O + NAD+ → L-glutamate + H+ + NADH  (cytosol)
   Genes: HMPREF9549_RS16515
   MetaNetX MNXR69619

12. 1-pyrroline-5-carboxylate dehydrogenase, EC 1.5.1.12
   L-Glutamate 5-semialdehyde + H2O + NAD+ → L-glutamate + 2 H+ + NADH  (cytosol)
   Genes: HMPREF9549_RS16515
   MetaNetX MNXR32297